A KEGG organism pathway
Organism: Herbaspirillum seropedicae SmR1 (Prokaryotes > Bacteria > Betaproteobacteria > Herbaspirillum) (part 2 of 9)
The steps and any description are KEGG's general ones. This genome's genes are matched to them by orthology.

Reaction sequence 6:
(9) (R)-2,3-Dihydroxy-3-methylpentanoate <=> (S)-3-Methyl-2-oxopentanoic acid. (R)-2,3-Dihydroxy-3-methylpentanoate <=> (S)-3-Methyl-2-oxopentanoic acid + H2O (R05070, EC 4.2.1.9). Catalysed by dihydroxy-acid dehydratase: Hsero_0532.
(10) (S)-3-Methyl-2-oxopentanoic acid <=> L-Isoleucine. L-Isoleucine + 2-Oxoglutarate <=> (S)-3-Methyl-2-oxopentanoic acid + L-Glutamate (R02199, EC 2.6.1.42). Catalysed by branched-chain amino acid aminotransferase: ilvE.

Reaction sequence 7:
(1) L-Glutamate <=> L-Glutamyl-tRNA(Glu). tRNA(Glu) + L-Glutamate + ATP <=> L-Glutamyl-tRNA(Glu) + Diphosphate + AMP (R05578, EC 6.1.1.17). Catalysed by glutamyl-tRNA synthetase: gltX (Hsero_3081).
(2) L-Glutamyl-tRNA(Glu) <=> (S)-4-Amino-5-oxopentanoate. L-Glutamyl-tRNA(Glu) + NADPH + H+ <=> (S)-4-Amino-5-oxopentanoate + tRNA(Glu) + NADP+ (R04109, EC 1.2.1.70). Catalysed by glutamyl-tRNA reductase: hemA (Hsero_4274).
(3) (S)-4-Amino-5-oxopentanoate <=> 5-Aminolevulinate. 5-Aminolevulinate <=> (S)-4-Amino-5-oxopentanoate (R02272, EC 5.4.3.8). Catalysed by glutamate-1-semialdehyde 2,1-aminomutase: hemL (Hsero_3844).
(4) 5-Aminolevulinate <=> Porphobilinogen. 2 5-Aminolevulinate <=> Porphobilinogen + 2 H2O (R00036, EC 4.2.1.24). Catalysed by porphobilinogen synthase: hemB (Hsero_0151).
(5) Porphobilinogen <=> Hydroxymethylbilane. 4 Porphobilinogen + H2O <=> Hydroxymethylbilane + 4 Ammonia (R00084, EC 2.5.1.61). Catalysed by hydroxymethylbilane synthase: hemC (Hsero_2924).
(6) Hydroxymethylbilane <=> Uroporphyrinogen III. Hydroxymethylbilane <=> Uroporphyrinogen III + H2O (R03165, EC 4.2.1.75). Catalysed by uroporphyrinogen-III synthase: hemD (Hsero_2923).
(7) Uroporphyrinogen III <=> Coproporphyrinogen III. Uroporphyrinogen III <=> Coproporphyrinogen III + 4 CO2 (R03197, EC 4.1.1.37). Catalysed by uroporphyrinogen decarboxylase: hemE (Hsero_4357).
(8) Coproporphyrinogen III <=> Protoporphyrinogen IX. Coproporphyrinogen III + Oxygen <=> Protoporphyrinogen IX + 2 CO2 + 2 H2O (R03220, EC 1.3.3.3). Catalysed by coproporphyrinogen III oxidase: hemF (Hsero_3559). Alternatively: Coproporphyrinogen III + 2 S-Adenosyl-L-methionine <=> Protoporphyrinogen IX + 2 CO2 + 2 L-Methionine + 2 5'-Deoxyadenosine (R06895, EC 1.3.98.3). Catalysed by oxygen-independent coproporphyrinogen III oxidase: hemN (Hsero_3207).
(9) Protoporphyrinogen IX <=> Protoporphyrin. Protoporphyrinogen IX + 3 Acceptor <=> Protoporphyrin + 3 Reduced acceptor (R12605, EC 1.3.99.-). Catalysed by protoporphyrinogen IX oxidase: Hsero_0591.
(10) Protoporphyrin <=> Heme. Protoporphyrin + Fe2+ <=> Heme + 2 H+ (R00310, EC 4.98.1.1). Catalysed by protoporphyrin/coproporphyrin ferrochelatase: hemH (Hsero_0613).

Reaction sequence 8:
(1) L-Aspartate <=> 4-Phospho-L-aspartate. ATP + L-Aspartate <=> ADP + 4-Phospho-L-aspartate (R00480, EC 2.7.2.4). Catalysed by aspartate kinase: lysC (Hsero_2141).
(2) 4-Phospho-L-aspartate <=> L-Aspartate 4-semialdehyde. L-Aspartate 4-semialdehyde + Orthophosphate + NADP+ <=> 4-Phospho-L-aspartate + NADPH + H+ (R02291, EC 1.2.1.11). Catalysed by aspartate-semialdehyde dehydrogenase: asd (Hsero_3296).
(3) L-Aspartate 4-semialdehyde <=> (2S,4S)-4-Hydroxy-2,3,4,5-tetrahydrodipicolinate. L-Aspartate 4-semialdehyde + Pyruvate <=> (2S,4S)-4-Hydroxy-2,3,4,5-tetrahydrodipicolinate + H2O (R10147, EC 4.3.3.7). Catalysed by 4-hydroxy-tetrahydrodipicolinate synthase: dapA (Hsero_1284), dapA (Hsero_3276).
(4) (2S,4S)-4-Hydroxy-2,3,4,5-tetrahydrodipicolinate <=> 2,3,4,5-Tetrahydrodipicolinate. 2,3,4,5-Tetrahydrodipicolinate + NAD+ + H2O <=> (2S,4S)-4-Hydroxy-2,3,4,5-tetrahydrodipicolinate + NADH + H+ (R04198, EC 1.17.1.8). Catalysed by 4-hydroxy-tetrahydrodipicolinate reductase: dapB (Hsero_0606). Alternatively: 2,3,4,5-Tetrahydrodipicolinate + NADP+ + H2O <=> (2S,4S)-4-Hydroxy-2,3,4,5-tetrahydrodipicolinate + NADPH + H+ (R04199, EC 1.17.1.8). Catalysed by 4-hydroxy-tetrahydrodipicolinate reductase: dapB.
(5) 2,3,4,5-Tetrahydrodipicolinate <=> N-Succinyl-2-L-amino-6-oxoheptanedioate. Succinyl-CoA + 2,3,4,5-Tetrahydrodipicolinate + H2O <=> CoA + N-Succinyl-2-L-amino-6-oxoheptanedioate (R04365, EC 2.3.1.117). Catalysed by 2,3,4,5-tetrahydropyridine-2,6-dicarboxylate N-succinyltransferase: dapD (Hsero_2162).
(6) N-Succinyl-2-L-amino-6-oxoheptanedioate <=> N-Succinyl-LL-2,6-diaminoheptanedioate. N-Succinyl-LL-2,6-diaminoheptanedioate + 2-Oxoglutarate <=> N-Succinyl-2-L-amino-6-oxoheptanedioate + L-Glutamate (R04475, EC 2.6.1.17). Catalysed by acetylornithine/N-succinyldiaminopimelate aminotransferase: argM (Hsero_3327); N-succinyldiaminopimelate aminotransferase: dapC (Hsero_2163).
(7) N-Succinyl-LL-2,6-diaminoheptanedioate <=> LL-2,6-Diaminoheptanedioate. N-Succinyl-LL-2,6-diaminoheptanedioate + H2O <=> Succinate + LL-2,6-Diaminoheptanedioate (R02734, EC 3.5.1.18). Catalysed by succinyl-diaminopimelate desuccinylase: dapE (Hsero_2160), Hsero_4742.
(8) LL-2,6-Diaminoheptanedioate <=> meso-2,6-Diaminoheptanedioate (R02735, EC 5.1.1.7). Catalysed by diaminopimelate epimerase: dapF (Hsero_4293).
(9) meso-2,6-Diaminoheptanedioate <=> L-Lysine. meso-2,6-Diaminoheptanedioate <=> L-Lysine + CO2 (R00451, EC 4.1.1.20). Catalysed by diaminopimelate decarboxylase: lysA (Hsero_0191), lysA (Hsero_2728).

Reaction sequence 9:
(1) Cob(II)yrinate a,c diamide <=> Adenosyl cobyrinate a,c diamide. 2 ATP + 2 Cob(II)yrinate a,c diamide + [Reduced NADPH---hemoprotein reductase] <=> 2 Triphosphate + 2 Adenosyl cobyrinate a,c diamide + [Oxidized NADPH---hemoprotein reductase] (R12184, EC 2.5.1.17). Catalysed by cob(I)alamin adenosyltransferase: Hsero_3830; cob(I)alamin adenosyltransferase: cobA (Hsero_2647).
(2) Adenosyl cobyrinate a,c diamide <=> Adenosyl cobyrinate hexaamide. Adenosyl cobyrinate a,c diamide + 4 L-Glutamine + 4 ATP + 4 H2O <=> Adenosyl cobyrinate hexaamide + 4 L-Glutamate + 4 Orthophosphate + 4 ADP (R05225, EC 6.3.5.10). Catalysed by adenosylcobyric acid synthase: cobQ (Hsero_2641).
(3) Adenosyl cobyrinate hexaamide <=> Adenosyl cobinamide. ATP + Adenosyl cobyrinate hexaamide + (R)-1-Aminopropan-2-ol <=> ADP + Orthophosphate + Adenosyl cobinamide (R07302, EC 6.3.1.10). Catalysed by cobalamin biosynthesis protein CobC: cobC (Hsero_2642); adenosylcobinamide-phosphate synthase: cobD (Hsero_1511), cobD (Hsero_2643).
(4) Adenosyl cobinamide <=> Adenosyl cobinamide phosphate. Adenosyl cobinamide + ATP <=> Adenosyl cobinamide phosphate + ADP (R05221, EC 2.7.1.156). Catalysed by adenosylcobinamide kinase / adenosylcobinamide-phosphate guanylyltransferase: cobP (Hsero_2644). Alternatively: Adenosyl cobinamide + GTP <=> Adenosyl cobinamide phosphate + GDP (R06558, EC 2.7.1.156). Catalysed by adenosylcobinamide kinase / adenosylcobinamide-phosphate guanylyltransferase: cobP.
Alternative to steps 3-4: Adenosyl cobyrinate hexaamide <=> Adenosyl cobinamide phosphate. Adenosyl cobyrinate hexaamide + D-1-Aminopropan-2-ol O-phosphate + ATP <=> Adenosyl cobinamide phosphate + ADP + Orthophosphate (R06529, EC 6.3.1.10). Catalysed by cobalamin biosynthesis protein CobC: cobC; adenosylcobinamide-phosphate synthase: cobD.
(5) Adenosyl cobinamide phosphate <=> Adenosine-GDP-cobinamide. Adenosyl cobinamide phosphate + GTP <=> Adenosine-GDP-cobinamide + Diphosphate (R05222, EC 2.7.7.62). Catalysed by adenosylcobinamide kinase / adenosylcobinamide-phosphate guanylyltransferase: cobP.
(6) New starting compound: Dimethylbenzimidazole <=> N1-(5-Phospho-alpha-D-ribosyl)-5,6-dimethylbenzimidazole. Nicotinate D-ribonucleotide + Dimethylbenzimidazole <=> Nicotinate + N1-(5-Phospho-alpha-D-ribosyl)-5,6-dimethylbenzimidazole + H+ (R04148, EC 2.4.2.21). Catalysed by nicotinate-nucleotide--dimethylbenzimidazole phosphoribosyltransferase: cobT (Hsero_1958).
(7) N1-(5-Phospho-alpha-D-ribosyl)-5,6-dimethylbenzimidazole <=> alpha-Ribazole. N1-(5-Phospho-alpha-D-ribosyl)-5,6-dimethylbenzimidazole + H2O <=> alpha-Ribazole + Orthophosphate (R04594, EC 3.1.3.73). Catalysed by alpha-ribazole phosphatase: gpmB (Hsero_1960).
(8) Adenosine-GDP-cobinamide + alpha-Ribazole <=> Cobamide coenzyme. Cobamide coenzyme + GMP <=> Adenosine-GDP-cobinamide + alpha-Ribazole (R05223, EC 2.7.8.26). Catalysed by adenosylcobinamide-GDP ribazoletransferase: cobS (Hsero_1959).

Reaction sequence 10:
(1) GTP <=> 2,5-Diamino-6-(5-phospho-D-ribosylamino)pyrimidin-4(3H)-one. GTP + 4 H2O <=> Formate + 2,5-Diamino-6-(5-phospho-D-ribosylamino)pyrimidin-4(3H)-one + 2 Orthophosphate (R00425, EC 3.5.4.25). Catalysed by GTP cyclohydrolase II: ribA (Hsero_4767); 3,4-dihydroxy 2-butanone 4-phosphate synthase / GTP cyclohydrolase II: ribAB (Hsero_3586).
(2) 2,5-Diamino-6-(5-phospho-D-ribosylamino)pyrimidin-4(3H)-one <=> 5-Amino-6-(5'-phosphoribosylamino)uracil. 2,5-Diamino-6-(5-phospho-D-ribosylamino)pyrimidin-4(3H)-one + H2O <=> 5-Amino-6-(5'-phosphoribosylamino)uracil + Ammonia (R03459, EC 3.5.4.26). Catalysed by diaminohydroxyphosphoribosylaminopyrimidine deaminase / 5-amino-6-(5-phosphoribosylamino)uracil reductase: ribD (Hsero_3654).
(3) 5-Amino-6-(5'-phosphoribosylamino)uracil <=> 5-Amino-6-(5'-phospho-D-ribitylamino)uracil. 5-Amino-6-(5'-phospho-D-ribitylamino)uracil + NADP+ <=> 5-Amino-6-(5'-phosphoribosylamino)uracil + NADPH + H+ (R03458, EC 1.1.1.193). Catalysed by diaminohydroxyphosphoribosylaminopyrimidine deaminase / 5-amino-6-(5-phosphoribosylamino)uracil reductase: ribD.
(4) 5-Amino-6-(5'-phospho-D-ribitylamino)uracil <=> 5-Amino-6-(1-D-ribitylamino)uracil. 5-Amino-6-(5'-phospho-D-ribitylamino)uracil + H2O <=> 5-Amino-6-(1-D-ribitylamino)uracil + Orthophosphate (R07280, EC 3.1.3.104). Catalysed by FMN hydrolase / 5-amino-6-(5-phospho-D-ribitylamino)uracil phosphatase: Hsero_0610.
(5) New starting compound: D-Ribulose 5-phosphate <=> L-3,4-Dihydroxybutan-2-one 4-phosphate. D-Ribulose 5-phosphate <=> L-3,4-Dihydroxybutan-2-one 4-phosphate + Formate (R07281, EC 4.1.99.12). Catalysed by 3,4-dihydroxy 2-butanone 4-phosphate synthase / GTP cyclohydrolase II: ribAB.
(6) 5-Amino-6-(1-D-ribitylamino)uracil + L-3,4-Dihydroxybutan-2-one 4-phosphate <=> 6,7-Dimethyl-8-(D-ribityl)lumazine. 5-Amino-6-(1-D-ribitylamino)uracil + L-3,4-Dihydroxybutan-2-one 4-phosphate <=> 6,7-Dimethyl-8-(D-ribityl)lumazine + 2 H2O + Orthophosphate (R04457, EC 2.5.1.78). Catalysed by 6,7-dimethyl-8-ribityllumazine synthase: ribH (Hsero_1967), ribH (Hsero_3585).
(7) 6,7-Dimethyl-8-(D-ribityl)lumazine <=> Riboflavin. 2 6,7-Dimethyl-8-(D-ribityl)lumazine <=> Riboflavin + 5-Amino-6-(1-D-ribitylamino)uracil (R00066, EC 2.5.1.9). Catalysed by riboflavin synthase: ribE (Hsero_3655).
(8) Riboflavin <=> FMN. ATP + Riboflavin <=> ADP + FMN (R00549, EC 2.7.1.26). Catalysed by riboflavin kinase / FMN adenylyltransferase: ribF (Hsero_1405).
(9) FMN <=> FAD. ATP + FMN <=> Diphosphate + FAD (R00161, EC 2.7.7.2). Catalysed by riboflavin kinase / FMN adenylyltransferase: ribF.

Reaction sequence 11 (genes listed for only part of it):
(1) 5-Phospho-alpha-D-ribose 1-diphosphate <=> 1-(5-Phospho-D-ribosyl)-ATP. 1-(5-Phospho-D-ribosyl)-ATP + Diphosphate <=> ATP + 5-Phospho-alpha-D-ribose 1-diphosphate (R01071, EC 2.4.2.17). Catalysed by ATP phosphoribosyltransferase: hisG (Hsero_4070); ATP phosphoribosyltransferase regulatory subunit: hisZ (Hsero_2944).
(2) 1-(5-Phospho-D-ribosyl)-ATP <=> Phosphoribosyl-AMP. 1-(5-Phospho-D-ribosyl)-ATP + H2O <=> Phosphoribosyl-AMP + Diphosphate (R04035, EC 3.6.1.31). Catalysed by phosphoribosyl-ATP pyrophosphohydrolase: hisE (Hsero_4061).
(3) Phosphoribosyl-AMP <=> 5-(5-Phospho-D-ribosylaminoformimino)-1-(5-phosphoribosyl)-imidazole-4-carboxamide. Phosphoribosyl-AMP + H2O <=> 5-(5-Phospho-D-ribosylaminoformimino)-1-(5-phosphoribosyl)-imidazole-4-carboxamide (R04037, EC 3.5.4.19). Catalysed by phosphoribosyl-AMP cyclohydrolase: hisI (Hsero_4062).
(4) 5-(5-Phospho-D-ribosylaminoformimino)-1-(5-phosphoribosyl)-imidazole-4-carboxamide <=> N-(5'-Phospho-D-1'-ribulosylformimino)-5-amino-1-(5''-phospho-D-ribosyl)-4-imidazolecarboxamide (R04640, EC 5.3.1.16). Catalysed by phosphoribosylformimino-5-aminoimidazole carboxamide ribotide isomerase: hisA (Hsero_4064).
(5) N-(5'-Phospho-D-1'-ribulosylformimino)-5-amino-1-(5''-phospho-D-ribosyl)-4-imidazolecarboxamide <=> D-erythro-1-(Imidazol-4-yl)glycerol 3-phosphate. N-(5'-Phospho-D-1'-ribulosylformimino)-5-amino-1-(5''-phospho-D-ribosyl)-4-imidazolecarboxamide + L-Glutamine <=> D-erythro-1-(Imidazol-4-yl)glycerol 3-phosphate + 1-(5'-Phosphoribosyl)-5-amino-4-imidazolecarboxamide + L-Glutamate (R04558, EC 4.3.2.10). Catalysed by imidazole glycerol-phosphate synthase subunit HisF: hisF (Hsero_4063), hisF (Hsero_4204); imidazole glycerol-phosphate synthase subunit HisH: hisH (Hsero_4065), hisH (Hsero_4203).
(6) D-erythro-1-(Imidazol-4-yl)glycerol 3-phosphate <=> 3-(Imidazol-4-yl)-2-oxopropyl phosphate. D-erythro-1-(Imidazol-4-yl)glycerol 3-phosphate <=> 3-(Imidazol-4-yl)-2-oxopropyl phosphate + H2O (R03457, EC 4.2.1.19). Catalysed by imidazoleglycerol-phosphate dehydratase: hisB (Hsero_4066).
(7) 3-(Imidazol-4-yl)-2-oxopropyl phosphate <=> L-Histidinol phosphate. L-Histidinol phosphate + 2-Oxoglutarate <=> 3-(Imidazol-4-yl)-2-oxopropyl phosphate + L-Glutamate (R03243, EC 2.6.1.9). Catalysed by histidinol-phosphate aminotransferase: hisC (Hsero_4067), hisC (Hsero_4701).
(8) L-Histidinol phosphate <=> L-Histidinol. Reaction R03013. No gene is listed for this step.
(9) L-Histidinol <=> L-Histidinal. L-Histidinol + NAD+ <=> L-Histidinal + NADH + H+ (R03012, EC 1.1.1.23). Catalysed by histidinol dehydrogenase: hisD (Hsero_4069).
(10) L-Histidinal <=> L-Histidine. L-Histidinal + H2O + NAD+ <=> L-Histidine + NADH + H+ (R01163, EC 1.1.1.23). Catalysed by histidinol dehydrogenase: hisD.

Reaction sequence 12:
(1) Oxaloacetate <=> Phosphoenolpyruvate. GTP + Oxaloacetate <=> GDP + Phosphoenolpyruvate + CO2 (R00431, EC 4.1.1.32). Catalysed by phosphoenolpyruvate carboxykinase (GTP): pckA (Hsero_4312). Alternatively: ITP + Oxaloacetate <=> IDP + Phosphoenolpyruvate + CO2 (R00726, EC 4.1.1.32). Catalysed by phosphoenolpyruvate carboxykinase (GTP): pckA.
(2) Phosphoenolpyruvate <=> 2-Phospho-D-glycerate. 2-Phospho-D-glycerate <=> Phosphoenolpyruvate + H2O (R00658, EC 4.2.1.11). Catalysed by enolase 1/2/3: eno (Hsero_2770).
(3) 2-Phospho-D-glycerate <=> 3-Phospho-D-glycerate (R01518, EC 5.4.2.11). Catalysed by 2,3-bisphosphoglycerate-dependent phosphoglycerate mutase: gpmA (Hsero_0163); 2,3-bisphosphoglycerate-dependent phosphoglycerate mutase: gpmB (Hsero_0410).
(4) 3-Phospho-D-glycerate <=> 3-Phospho-D-glyceroyl phosphate. ATP + 3-Phospho-D-glycerate <=> ADP + 3-Phospho-D-glyceroyl phosphate (R01512, EC 2.7.2.3). Catalysed by phosphoglycerate kinase: pgk (Hsero_0670).
(5) 3-Phospho-D-glyceroyl phosphate <=> D-Glyceraldehyde 3-phosphate. D-Glyceraldehyde 3-phosphate + Orthophosphate + NAD+ <=> 3-Phospho-D-glyceroyl phosphate + NADH + H+ (R01061, EC 1.2.1.12). Catalysed by glyceraldehyde 3-phosphate dehydrogenase (phosphorylating): gapA (Hsero_1417).
(6) D-Glyceraldehyde 3-phosphate <=> Glycerone phosphate (R01015, EC 5.3.1.1). Catalysed by triosephosphate isomerase (TIM): tpiA (Hsero_1765).
(7) Glycerone phosphate + D-Glyceraldehyde 3-phosphate <=> D-Fructose 1,6-bisphosphate. D-Fructose 1,6-bisphosphate <=> Glycerone phosphate + D-Glyceraldehyde 3-phosphate (R01068, EC 4.1.2.13). Catalysed by fructose-bisphosphate aldolase, class II: fbaA (Hsero_0672).
(8) D-Fructose 1,6-bisphosphate <=> D-Fructose 6-phosphate. D-Fructose 1,6-bisphosphate + H2O <=> D-Fructose 6-phosphate + Orthophosphate (R00762, EC 3.1.3.11). Catalysed by fructose-1,6-bisphosphatase I: fbp (Hsero_3549).

Reaction sequence 13:
(1) Chorismate <=> 4-Hydroxybenzoate. 4-Hydroxybenzoate + Pyruvate <=> Chorismate (R01302, EC 4.1.3.40). Catalysed by chorismate lyase: ubiC (Hsero_0398).
(2) 4-Hydroxybenzoate + all-trans-Polyprenyl diphosphate <=> 4-Hydroxy-3-polyprenylbenzoate. all-trans-Polyprenyl diphosphate + 4-Hydroxybenzoate <=> 4-Hydroxy-3-polyprenylbenzoate + Diphosphate (R05000, EC 2.5.1.39). Catalysed by 4-hydroxybenzoate polyprenyltransferase: ubiA (Hsero_3796).
(3) 4-Hydroxy-3-polyprenylbenzoate <=> 2-Polyprenylphenol. 2-Polyprenylphenol + CO2 <=> 4-Hydroxy-3-polyprenylbenzoate (R04985, EC 4.1.1.98). Catalysed by 4-hydroxy-3-polyprenylbenzoate decarboxylase: ubiD (Hsero_3581); flavin prenyltransferase: ubiX (Hsero_3976).
(4) 2-Polyprenylphenol <=> 2-Polyprenyl-6-hydroxyphenol. 2-Polyprenylphenol + NADPH + H+ + Oxygen <=> 2-Polyprenyl-6-hydroxyphenol + NADP+ + H2O (R08768, EC 1.14.13.240). Catalysed by 2-polyprenylphenol 6-hydroxylase: Hsero_4190.
(5) 2-Polyprenyl-6-hydroxyphenol <=> 2-Polyprenyl-6-methoxyphenol. 2-Polyprenyl-6-hydroxyphenol + S-Adenosyl-L-methionine <=> 2-Polyprenyl-6-methoxyphenol + S-Adenosyl-L-homocysteine (R08769, EC 2.1.1.222). Catalysed by 2-polyprenyl-6-hydroxyphenyl methylase / 3-demethylubiquinone-9 3-methyltransferase: ubiG (Hsero_3697).
(6) 2-Polyprenyl-6-methoxyphenol <=> 2-Methoxy-6-all-trans-polyprenyl-1,4-benzoquinol. 2-Polyprenyl-6-methoxyphenol + Oxygen <=> 2-Methoxy-6-all-trans-polyprenyl-1,4-benzoquinol + H2O (R12658, EC 1.14.13.-). Catalysed by 2-octaprenyl-6-methoxyphenol hydroxylase: ubiH (Hsero_0701).
(7) 2-Methoxy-6-all-trans-polyprenyl-1,4-benzoquinol <=> 5-Methoxy-2-methyl-3-(all-trans-polyprenyl)benzene-1,4-diol. S-Adenosyl-L-methionine + 2-Methoxy-6-all-trans-polyprenyl-1,4-benzoquinol <=> S-Adenosyl-L-homocysteine + 5-Methoxy-2-methyl-3-(all-trans-polyprenyl)benzene-1,4-diol (R09737, EC 2.1.1.201). Catalysed by demethylmenaquinone methyltransferase / 2-methoxy-6-polyprenyl-1,4-benzoquinol methylase: ubiE (Hsero_3903).
(8) 5-Methoxy-2-methyl-3-(all-trans-polyprenyl)benzene-1,4-diol <=> 3-Demethylubiquinol. 5-Methoxy-2-methyl-3-(all-trans-polyprenyl)benzene-1,4-diol + Reduced acceptor + Oxygen <=> 3-Demethylubiquinol + Acceptor + H2O (R12067, EC 1.14.99.60). Catalysed by 3-demethoxyubiquinol 3-hydroxylase: ubiF (Hsero_3852).
(9) 3-Demethylubiquinol <=> Ubiquinol. S-Adenosyl-L-methionine + 3-Demethylubiquinol <=> S-Adenosyl-L-homocysteine + Ubiquinol (R12657, EC 2.1.1.64). Catalysed by 2-polyprenyl-6-hydroxyphenyl methylase / 3-demethylubiquinone-9 3-methyltransferase: ubiG.

Reaction sequence 14:
(1) Oxaloacetate + Propanoyl-CoA <=> 2-Methylcitrate. 2-Methylcitrate + CoA <=> Propanoyl-CoA + Oxaloacetate + H2O (R00931, EC 2.3.3.5). Catalysed by 2-methylcitrate synthase: prpC.
(2) 2-Methylcitrate <=> 2-Methyl-trans-aconitate. 2-Methylcitrate <=> 2-Methyl-trans-aconitate + H2O (R11263, EC 4.2.1.117). Catalysed by 2-methylcitrate dehydratase (2-methyl-trans-aconitate forming): acnA (Hsero_2283).
(3) 2-Methyl-trans-aconitate <=> (Z)-But-2-ene-1,2,3-tricarboxylate (R11264, EC 5.3.3.-). Catalysed by 2-methylaconitate isomerase: Hsero_2282.
(4) (Z)-But-2-ene-1,2,3-tricarboxylate <=> (2S,3R)-3-Hydroxybutane-1,2,3-tricarboxylate. (2S,3R)-3-Hydroxybutane-1,2,3-tricarboxylate <=> (Z)-But-2-ene-1,2,3-tricarboxylate + H2O (R04425, EC 4.2.1.99). Catalysed by aconitate hydratase A / 2-methylisocitrate dehydratase: acnA.
(5) (2S,3R)-3-Hydroxybutane-1,2,3-tricarboxylate <=> Succinate. (2S,3R)-3-Hydroxybutane-1,2,3-tricarboxylate <=> Pyruvate + Succinate (R00409, EC 4.1.3.30). Catalysed by isocitrate/methylisocitrate lyase: aceA (Hsero_2114); methylisocitrate lyase: prpB (Hsero_3120).
(6) Succinate <=> Fumarate. Reaction R02164 (sdhA, sdhB, sdhC), as in step 8 of reaction sequence 3.
(7) Fumarate <=> (S)-Malate. Reaction R01082 (fumA, fumC), as in step 9 of reaction sequence 3.
(8) (S)-Malate <=> Oxaloacetate. Reaction R00342 (mdh), as in step 10 of reaction sequence 3. Alternatively: Reaction R00361 (mqo), as in step 10 of reaction sequence 3.

Reaction sequence 15:
(1) ADP <=> dADP. dADP + Thioredoxin disulfide + H2O <=> Thioredoxin + ADP (R02017, EC 1.17.4.1). Catalysed by ribonucleoside-diphosphate reductase alpha chain: nrdA (Hsero_0380); ribonucleoside-diphosphate reductase beta chain: nrdB (Hsero_0381).
(2) dADP <=> dATP. ATP + dADP <=> ADP + dATP (R01137, EC 2.7.4.6). Catalysed by nucleoside-diphosphate kinase: ndk (Hsero_2956).
(3) New starting compound: GDP <=> dGDP. dGDP + Thioredoxin disulfide + H2O <=> GDP + Thioredoxin (R02019, EC 1.17.4.1). Catalysed by ribonucleoside-diphosphate reductase alpha chain: nrdA; ribonucleoside-diphosphate reductase beta chain: nrdB.
(4) dGDP <=> dGTP. ATP + dGDP <=> ADP + dGTP (R01857, EC 2.7.4.6). Catalysed by nucleoside-diphosphate kinase: ndk.
(5) New starting compound: CDP <=> dCDP. dCDP + Thioredoxin disulfide + H2O <=> Thioredoxin + CDP (R02024, EC 1.17.4.1). Catalysed by ribonucleoside-diphosphate reductase alpha chain: nrdA; ribonucleoside-diphosphate reductase beta chain: nrdB.
(6) dCDP <=> dCTP. ATP + dCDP <=> ADP + dCTP (R02326, EC 2.7.4.6). Catalysed by nucleoside-diphosphate kinase: ndk.
(7) New starting compound: UDP <=> dUDP. dUDP + Thioredoxin disulfide + H2O <=> Thioredoxin + UDP (R02018, EC 1.17.4.1). Catalysed by ribonucleoside-diphosphate reductase alpha chain: nrdA; ribonucleoside-diphosphate reductase beta chain: nrdB.
(8) dUDP <=> dUTP. ATP + dUDP <=> ADP + dUTP (R02331, EC 2.7.4.6). Catalysed by nucleoside-diphosphate kinase: ndk.

Reaction sequence 16:
(1) Benzoate <=> (1R,6S)-1,6-Dihydroxycyclohexa-2,4-diene-1-carboxylate. Benzoate + NADH + H+ + Oxygen <=> (1R,6S)-1,6-Dihydroxycyclohexa-2,4-diene-1-carboxylate + NAD+ (R05621, EC 1.14.12.10). Catalysed by benzoate/toluate 1,2-dioxygenase subunit alpha: cbeA (Hsero_1308); benzoate/toluate 1,2-dioxygenase subunit beta: cbeB (Hsero_1309); benzoate/toluate 1,2-dioxygenase reductase component: cbeC (Hsero_1310).
(2) (1R,6S)-1,6-Dihydroxycyclohexa-2,4-diene-1-carboxylate <=> Catechol. (1R,6S)-1,6-Dihydroxycyclohexa-2,4-diene-1-carboxylate + NAD+ <=> Catechol + NADH + CO2 + H+ (R00813, EC 1.3.1.25). Catalysed by dihydroxycyclohexadiene carboxylate dehydrogenase: cbeD (Hsero_1311).
(3) New starting compound: Toluate <=> cis-1,2-Dihydroxy-4-methylcyclohexa-3,5-diene-1-carboxylate. Toluate + Oxygen + NADH + H+ <=> cis-1,2-Dihydroxy-4-methylcyclohexa-3,5-diene-1-carboxylate + NAD+ (R05290, EC 1.14.12.-). Catalysed by benzoate/toluate 1,2-dioxygenase subunit alpha: cbeA; benzoate/toluate 1,2-dioxygenase subunit beta: cbeB; benzoate/toluate 1,2-dioxygenase reductase component: cbeC.
(4) cis-1,2-Dihydroxy-4-methylcyclohexa-3,5-diene-1-carboxylate <=> 4-Methylcatechol. cis-1,2-Dihydroxy-4-methylcyclohexa-3,5-diene-1-carboxylate + NAD+ <=> 4-Methylcatechol + CO2 + NADH + H+ (R05292, EC 1.3.1.67). Catalysed by dihydroxycyclohexadiene carboxylate dehydrogenase: cbeD.
(5) New starting compound: o-Toluate <=> 1,2-Dihydroxy-6-methylcyclohexa-3,5-dienecarboxylate. o-Toluate + Oxygen + NADH + H+ <=> 1,2-Dihydroxy-6-methylcyclohexa-3,5-dienecarboxylate + NAD+ (R05428, EC 1.14.12.-). Catalysed by benzoate/toluate 1,2-dioxygenase subunit alpha: cbeA; benzoate/toluate 1,2-dioxygenase subunit beta: cbeB; benzoate/toluate 1,2-dioxygenase reductase component: cbeC.
(6) 1,2-Dihydroxy-6-methylcyclohexa-3,5-dienecarboxylate <=> 2,3-Dihydroxytoluene. 1,2-Dihydroxy-6-methylcyclohexa-3,5-dienecarboxylate + NAD+ <=> 2,3-Dihydroxytoluene + NADH + CO2 + H+ (R05314, EC 1.3.1.68). Catalysed by dihydroxycyclohexadiene carboxylate dehydrogenase: cbeD.
(7) New starting compound: m-Methylbenzoate <=> 1,6-Dihydroxy-5-methylcyclohexa-2,4-dienecarboxylate. m-Methylbenzoate + NADH + Oxygen + H+ <=> 1,6-Dihydroxy-5-methylcyclohexa-2,4-dienecarboxylate + NAD+ (R05665, EC 1.14.12.-). Catalysed by benzoate/toluate 1,2-dioxygenase subunit alpha: cbeA; benzoate/toluate 1,2-dioxygenase subunit beta: cbeB; benzoate/toluate 1,2-dioxygenase reductase component: cbeC.
(8) 1,6-Dihydroxy-5-methylcyclohexa-2,4-dienecarboxylate <=> 2,3-Dihydroxytoluene. 1,6-Dihydroxy-5-methylcyclohexa-2,4-dienecarboxylate + NAD+ <=> 2,3-Dihydroxytoluene + CO2 + NADH + H+ (R05309, EC 1.3.1.-). Catalysed by dihydroxycyclohexadiene carboxylate dehydrogenase: cbeD.

Reaction sequence 17:
(1) GTP <=> Formamidopyrimidine nucleoside triphosphate. Reaction R00428 (folE, Hsero_2545), as in step 1 of reaction sequence 4.
(2) Formamidopyrimidine nucleoside triphosphate <=> 2,5-Diaminopyrimidine nucleoside triphosphate. Reaction R05046 (folE, Hsero_2545), as in step 2 of reaction sequence 4.
(3) 2,5-Diaminopyrimidine nucleoside triphosphate <=> 2,5-Diamino-6-(5'-triphosphoryl-3',4'-trihydroxy-2'-oxopentyl)-amino-4-oxopyrimidine. Reaction R05048 (folE, Hsero_2545), as in step 3 of reaction sequence 4.
(4) 2,5-Diamino-6-(5'-triphosphoryl-3',4'-trihydroxy-2'-oxopentyl)-amino-4-oxopyrimidine <=> 7,8-Dihydroneopterin 3'-triphosphate. Reaction R04639 (folE, Hsero_2545), as in step 4 of reaction sequence 4.
(5) 7,8-Dihydroneopterin 3'-triphosphate <=> 6-Carboxy-5,6,7,8-tetrahydropterin. 7,8-Dihydroneopterin 3'-triphosphate + H2O <=> 6-Carboxy-5,6,7,8-tetrahydropterin + Acetaldehyde + Triphosphate (R09959, EC 4.1.2.50). Catalysed by 6-pyruvoyltetrahydropterin/6-carboxytetrahydropterin synthase: Hsero_2211.
(6) 6-Carboxy-5,6,7,8-tetrahydropterin <=> 7-Carboxy-7-carbaguanine. 6-Carboxy-5,6,7,8-tetrahydropterin <=> 7-Carboxy-7-carbaguanine + Ammonia (R10002, EC 4.3.99.3). Catalysed by 7-carboxy-7-deazaguanine synthase: Hsero_2210.
(7) 7-Carboxy-7-carbaguanine <=> 7-Cyano-7-carbaguanine. 2 ATP + Ammonia + 7-Carboxy-7-carbaguanine <=> 2 AMP + 2 Diphosphate + 7-Cyano-7-carbaguanine (R09978, EC 6.3.4.20). Catalysed by 7-cyano-7-deazaguanine synthase: Hsero_4177.
(8) 7-Cyano-7-carbaguanine <=> 7-Aminomethyl-7-carbaguanine. 7-Aminomethyl-7-carbaguanine + 2 NADP+ <=> 7-Cyano-7-carbaguanine + 2 NADPH + 2 H+ (R07605, EC 1.7.1.13). Catalysed by 7-cyano-7-deazaguanine reductase: Hsero_3909.

Reaction sequence 18:
(1) Phosphoenolpyruvate + D-Erythrose 4-phosphate <=> 2-Dehydro-3-deoxy-D-arabino-heptonate 7-phosphate. Phosphoenolpyruvate + D-Erythrose 4-phosphate + H2O <=> 2-Dehydro-3-deoxy-D-arabino-heptonate 7-phosphate + Orthophosphate (R01826, EC 2.5.1.54). Catalysed by 3-deoxy-7-phosphoheptulonate synthase: aroG (Hsero_1424).
(2) 2-Dehydro-3-deoxy-D-arabino-heptonate 7-phosphate <=> 3-Dehydroquinate. 2-Dehydro-3-deoxy-D-arabino-heptonate 7-phosphate <=> 3-Dehydroquinate + Orthophosphate (R03083, EC 4.2.3.4). Catalysed by shikimate kinase / 3-dehydroquinate synthase: aroBK (Hsero_4184).
(3) 3-Dehydroquinate <=> 3-Dehydroshikimate. 3-Dehydroquinate <=> 3-Dehydroshikimate + H2O (R03084, EC 4.2.1.10). Catalysed by 3-dehydroquinate dehydratase II: aroQ (Hsero_0390).
(4) 3-Dehydroshikimate <=> Shikimate. Shikimate + NADP+ <=> 3-Dehydroshikimate + NADPH + H+ (R02413, EC 1.1.1.25). Catalysed by shikimate dehydrogenase: aroE (Hsero_0401).
(5) Shikimate <=> Shikimate 3-phosphate. ATP + Shikimate <=> ADP + Shikimate 3-phosphate (R02412, EC 2.7.1.71). Catalysed by shikimate kinase / 3-dehydroquinate synthase: aroBK.
(6) Shikimate 3-phosphate <=> 5-O-(1-Carboxyvinyl)-3-phosphoshikimate. Phosphoenolpyruvate + Shikimate 3-phosphate <=> Orthophosphate + 5-O-(1-Carboxyvinyl)-3-phosphoshikimate (R03460, EC 2.5.1.19). Catalysed by 3-phosphoshikimate 1-carboxyvinyltransferase: aroA (Hsero_3691).
(7) 5-O-(1-Carboxyvinyl)-3-phosphoshikimate <=> Chorismate. 5-O-(1-Carboxyvinyl)-3-phosphoshikimate <=> Chorismate + Orthophosphate (R01714, EC 4.2.3.5). Catalysed by chorismate synthase: aroC (Hsero_3301).

Reaction sequence 19:
(1) L-Aspartate <=> Iminoaspartate. L-Aspartate + Oxygen <=> Iminoaspartate + Hydrogen peroxide (R00481, EC 1.4.3.16). Catalysed by L-aspartate oxidase: nadB (Hsero_2220). Alternatively: L-Aspartate + NAD+ <=> Iminoaspartate + NADH + H+ (R07410, EC 1.4.1.21). Catalysed by aspartate dehydrogenase: Hsero_4681. Alternatively: L-Aspartate + NADP+ <=> Iminoaspartate + NADPH + H+ (R07407, EC 1.4.1.21). Catalysed by aspartate dehydrogenase: Hsero_4681.
(2) Iminoaspartate <=> Quinolinate. Quinolinate + 2 H2O + Orthophosphate <=> Iminoaspartate + Glycerone phosphate (R04292, EC 2.5.1.72). Catalysed by quinolinate synthase: nadA (Hsero_2216).
(3) Quinolinate <=> Nicotinate D-ribonucleotide. Nicotinate D-ribonucleotide + Diphosphate + CO2 <=> Quinolinate + 5-Phospho-alpha-D-ribose 1-diphosphate (R03348, EC 2.4.2.19). Catalysed by nicotinate-nucleotide pyrophosphorylase (carboxylating): nadC (Hsero_2217).

This pathway is Metabolic pathways - Herbaspirillum seropedicae SmR1.
KEGG pathway hse01100
